# Folate biosynthesis - Acinetobacter baumannii BJAB0715
KEGG pathway abab00790
Organism: Acinetobacter baumannii BJAB0715 (Prokaryotes > Bacteria > other Gammaproteobacteria > Acinetobacter)
The steps and any description are KEGG's general ones. This genome's genes are matched to them by orthology.
Class: Metabolism > Metabolism of cofactors and vitamins

Tetrahydrofolate biosynthesis, GTP => THF (module M00126, complete in this genome):
1) GTP => Formamidopyrimidine nucleoside triphosphate. GTP + H2O <=> Formamidopyrimidine nucleoside triphosphate (R00428, EC 3.5.4.16). Catalysed by GTP cyclohydrolase IA: BJAB0715_02769.
2) Formamidopyrimidine nucleoside triphosphate => 2,5-Diaminopyrimidine nucleoside triphosphate. Formamidopyrimidine nucleoside triphosphate + H2O <=> 2,5-Diaminopyrimidine nucleoside triphosphate + Formate (R05046, EC 3.5.4.16). Catalysed by GTP cyclohydrolase IA: BJAB0715_02769.
3) 2,5-Diaminopyrimidine nucleoside triphosphate <=> 2,5-Diamino-6-(5'-triphosphoryl-3',4'-trihydroxy-2'-oxopentyl)-amino-4-oxopyrimidine (R05048, EC 3.5.4.16). Catalysed by GTP cyclohydrolase IA: BJAB0715_02769.
4) 2,5-Diamino-6-(5'-triphosphoryl-3',4'-trihydroxy-2'-oxopentyl)-amino-4-oxopyrimidine => 7,8-Dihydroneopterin 3'-triphosphate. 7,8-Dihydroneopterin 3'-triphosphate + H2O <=> 2,5-Diamino-6-(5'-triphosphoryl-3',4'-trihydroxy-2'-oxopentyl)-amino-4-oxopyrimidine (R04639, EC 3.5.4.16). Catalysed by GTP cyclohydrolase IA: BJAB0715_02769.
5) 7,8-Dihydroneopterin 3'-triphosphate => Dihydroneopterin phosphate. Reaction R04638. No gene is listed for this step.
6) Dihydroneopterin phosphate => 7,8-Dihydroneopterin. Reaction R04621. No gene is listed for this step.
- Alternative to steps 5-6: 7,8-Dihydroneopterin 3'-triphosphate => 7,8-Dihydroneopterin. 7,8-Dihydroneopterin 3'-triphosphate + 3 H2O <=> 7,8-Dihydroneopterin + 3 Orthophosphate (R04620, EC 3.1.3.1). Catalysed by alkaline phosphatase D: BJAB0715_03052.
7) 7,8-Dihydroneopterin => 6-(Hydroxymethyl)-7,8-dihydropterin. 7,8-Dihydroneopterin <=> Glycolaldehyde + 6-(Hydroxymethyl)-7,8-dihydropterin (R03504, EC 4.1.2.25). Catalysed by 7,8-dihydroneopterin aldolase/epimerase/oxygenase: BJAB0715_02528.
8) 6-(Hydroxymethyl)-7,8-dihydropterin => 6-Hydroxymethyl-7,8-dihydropterin diphosphate. ATP + 6-(Hydroxymethyl)-7,8-dihydropterin <=> AMP + 6-Hydroxymethyl-7,8-dihydropterin diphosphate (R03503, EC 2.7.6.3). Catalysed by 2-amino-4-hydroxy-6-hydroxymethyldihydropteridine diphosphokinase: BJAB0715_00627, BJAB0715_02527.
9) From the product of step 7: 6-(Hydroxymethyl)-7,8-dihydropterin => Dihydropteroate. 6-(Hydroxymethyl)-7,8-dihydropterin + 4-Aminobenzoate <=> Dihydropteroate + H2O (R03066, EC 2.5.1.15). Catalysed by dihydropteroate synthase: BJAB0715_03056; dihydropteroate synthase type 2: BJAB0715_02885.
10) From the product of step 8: 6-Hydroxymethyl-7,8-dihydropterin diphosphate => Dihydropteroate. 6-Hydroxymethyl-7,8-dihydropterin diphosphate + 4-Aminobenzoate <=> Diphosphate + Dihydropteroate (R03067, EC 2.5.1.15). Catalysed by dihydropteroate synthase: BJAB0715_03056; dihydropteroate synthase type 2: BJAB0715_02885.
11) Dihydropteroate => Dihydrofolate. ATP + Dihydropteroate + L-Glutamate <=> ADP + Orthophosphate + Dihydrofolate (R02237, EC 6.3.2.12, 6.3.2.17). Catalysed by dihydrofolate synthase / folylpolyglutamate synthase: BJAB0715_03266.
12) Dihydrofolate <=> Tetrahydrofolate. Tetrahydrofolate + NAD+ <=> Dihydrofolate + NADH + H+ (R00936, EC 1.5.1.3). Catalysed by dihydrofolate reductase: BJAB0715_00496. Alternatively: Tetrahydrofolate + NADP+ <=> Dihydrofolate + NADPH + H+ (R00939, EC 1.5.1.3). Catalysed by dihydrofolate reductase: BJAB0715_00496.

PreQ1 biosynthesis, GTP => 7-Aminomethyl-7-deazaguanine (module M00988, complete in this genome):
1) GTP => Formamidopyrimidine nucleoside triphosphate. Reaction R00428 (BJAB0715_02769), as in step 1 of module M00126.
2) Formamidopyrimidine nucleoside triphosphate => 2,5-Diaminopyrimidine nucleoside triphosphate. Reaction R05046 (BJAB0715_02769), as in step 2 of module M00126.
3) 2,5-Diaminopyrimidine nucleoside triphosphate => 2,5-Diamino-6-(5'-triphosphoryl-3',4'-trihydroxy-2'-oxopentyl)-amino-4-oxopyrimidine. Reaction R05048 (BJAB0715_02769), as in step 3 of module M00126.
4) 2,5-Diamino-6-(5'-triphosphoryl-3',4'-trihydroxy-2'-oxopentyl)-amino-4-oxopyrimidine => 7,8-Dihydroneopterin 3'-triphosphate. Reaction R04639 (BJAB0715_02769), as in step 4 of module M00126.
5) 7,8-Dihydroneopterin 3'-triphosphate => 6-Carboxy-5,6,7,8-tetrahydropterin. 7,8-Dihydroneopterin 3'-triphosphate + H2O <=> 6-Carboxy-5,6,7,8-tetrahydropterin + Acetaldehyde + Triphosphate (R09959, EC 4.1.2.50). Catalysed by 6-pyruvoyltetrahydropterin/6-carboxytetrahydropterin synthase: BJAB0715_01797.
6) 6-Carboxy-5,6,7,8-tetrahydropterin => 7-Carboxy-7-carbaguanine. 6-Carboxy-5,6,7,8-tetrahydropterin <=> 7-Carboxy-7-carbaguanine + Ammonia (R10002, EC 4.3.99.3). Catalysed by 7-carboxy-7-deazaguanine synthase: BJAB0715_02945.
7) 7-Carboxy-7-carbaguanine => 7-Cyano-7-carbaguanine. 2 ATP + Ammonia + 7-Carboxy-7-carbaguanine <=> 2 AMP + 2 Diphosphate + 7-Cyano-7-carbaguanine (R09978, EC 6.3.4.20). Catalysed by 7-cyano-7-deazaguanine synthase: BJAB0715_02946.
8) 7-Cyano-7-carbaguanine => 7-Aminomethyl-7-carbaguanine. 7-Aminomethyl-7-carbaguanine + 2 NADP+ <=> 7-Cyano-7-carbaguanine + 2 NADPH + 2 H+ (R07605, EC 1.7.1.13). Catalysed by 7-cyano-7-deazaguanine reductase: BJAB0715_02717.

Further reactions:
- GTP => 2,5-Diamino-6-(5-phospho-D-ribosylamino)pyrimidin-4(3H)-one. GTP + 4 H2O <=> Formate + 2,5-Diamino-6-(5-phospho-D-ribosylamino)pyrimidin-4(3H)-one + 2 Orthophosphate (R00425, EC 3.5.4.25). Catalysed by GTP cyclohydrolase II: BJAB0715_03461; 3,4-dihydroxy 2-butanone 4-phosphate synthase / GTP cyclohydrolase II: BJAB0715_03776.
- 7,8-Dihydroneopterin 3'-triphosphate => 6-Pyruvoyltetrahydropterin. 7,8-Dihydroneopterin 3'-triphosphate <=> 6-Pyruvoyltetrahydropterin + Triphosphate (R04286, EC 4.2.3.12). Catalysed by 6-pyruvoyltetrahydropterin/6-carboxytetrahydropterin synthase: BJAB0715_01797.
- GTP => (8S)-3',8-Cyclo-7,8-dihydroguanosine 5'-triphosphate. GTP + S-Adenosyl-L-methionine + Reduced acceptor <=> (8S)-3',8-Cyclo-7,8-dihydroguanosine 5'-triphosphate + 5'-Deoxyadenosine + L-Methionine + Acceptor (R09394, EC 4.1.99.22). Catalysed by GTP 3',8-cyclase: BJAB0715_02275.
- Precursor Z => Molybdopterin. Precursor Z + 2 Thiocarboxy-[sulfur-carrier protein] <=> Molybdopterin + 2 Sulfur-carrier protein (R09395, EC 2.8.1.12). Catalysed by molybdopterin synthase catalytic subunit: BJAB0715_02273.
- Adenylated molybdopterin => Molybdoenzyme molybdenum cofactor. Adenylated molybdopterin + Molybdate <=> Molybdoenzyme molybdenum cofactor + AMP + H2O (R09735, EC 2.10.1.1). Catalysed by molybdopterin molybdotransferase: BJAB0715_02271.
- 7,8-Dihydroneopterin => 7,8-Dihydroxanthopterin. 7,8-Dihydroneopterin + Oxygen <=> 7,8-Dihydroxanthopterin + Formate + Glycolaldehyde (R11037, EC 1.13.11.81). Catalysed by 7,8-dihydroneopterin aldolase/epimerase/oxygenase: BJAB0715_02528.
- 7,8-Dihydroneopterin <=> 7,8-Dihydromonapterin (R11073, EC 5.1.99.8). Catalysed by 7,8-dihydroneopterin aldolase/epimerase/oxygenase: BJAB0715_02528.
- Dihydrofolate <=> Folate. Dihydrofolate + NAD+ <=> Folate + NADH + H+ (R02235, EC 1.5.1.3). Catalysed by dihydrofolate reductase: BJAB0715_00496.
- Folate => Tetrahydrofolate. Tetrahydrofolate + 2 NAD+ <=> Folate + 2 NADH + 2 H+ (R00937, EC 1.5.1.3). Catalysed by dihydrofolate reductase: BJAB0715_00496.
- Tetrahydrofolate <=> THF-L-glutamate. ATP + Tetrahydrofolate + L-Glutamate <=> ADP + Orthophosphate + THF-L-glutamate (R00942, EC 6.3.2.17). Catalysed by dihydrofolate synthase / folylpolyglutamate synthase: BJAB0715_03266.
- Folate => Tetrahydrofolate. Tetrahydrofolate + 2 NADP+ <=> Folate + 2 NADPH + 2 H+ (R00940, EC 1.5.1.3). Catalysed by dihydrofolate reductase: BJAB0715_00496.
- Dihydrofolate <=> Folate. Dihydrofolate + NADP+ <=> Folate + NADPH + H+ (R02236, EC 1.5.1.3). Catalysed by dihydrofolate reductase: BJAB0715_00496.
- 7,8-Dihydrobiopterin => Tetrahydrobiopterin. Tetrahydrobiopterin + NADP+ <=> 7,8-Dihydrobiopterin + NADPH + H+ (R11765, EC 1.5.1.3). Catalysed by dihydrofolate reductase: BJAB0715_00496.
- Molybdoenzyme molybdenum cofactor => Guanylyl molybdenum cofactor. Molybdoenzyme molybdenum cofactor + GTP <=> Guanylyl molybdenum cofactor + Diphosphate (R11581, EC 2.7.7.77). Catalysed by molybdenum cofactor guanylyltransferase: BJAB0715_02277.
- Chorismate => 4-Amino-4-deoxychorismate. Chorismate + L-Glutamine <=> 4-Amino-4-deoxychorismate + L-Glutamate (R01716, EC 2.6.1.85). Catalysed by para-aminobenzoate synthetase component I: BJAB0715_00677.
- 4-Amino-4-deoxychorismate => 4-Aminobenzoate. 4-Amino-4-deoxychorismate <=> 4-Aminobenzoate + Pyruvate (R05553, EC 4.1.3.38). Catalysed by 4-amino-4-deoxychorismate lyase: BJAB0715_02935.
- THF-polyglutamate <=> THF-polyglutamate. ATP + THF-polyglutamate(n) + L-Glutamate <=> ADP + Orthophosphate + THF-polyglutamate(n+1) (R04241, EC 6.3.2.17). Catalysed by dihydrofolate synthase / folylpolyglutamate synthase: BJAB0715_03266.

Compounds on the reference map, across all species:
GTP; Tetrahydrofolate; 5-Phospho-alpha-D-ribose 1-diphosphate; 4-Hydroxybenzoate; Chorismate; Glycolaldehyde; Dihydrobiopterin; Tetrahydrobiopterin; Dihydrofolate; Folate; 4-Aminobenzoate; Sepiapterin; Dihydropteroate; 5,6,7,8-Tetrahydromethanopterin; 6-(Hydroxymethyl)-7,8-dihydropterin; 2,5-Diamino-6-(5-phospho-D-ribosylamino)pyrimidin-4(3H)-one; Pyrimidodiazepine; 7,8-Dihydrobiopterin; THF-polyglutamate; 6-Pyruvoyltetrahydropterin; 6-Lactoyl-5,6,7,8-tetrahydropterin; 6-Hydroxymethyl-7,8-dihydropterin diphosphate; 7,8-Dihydroneopterin; 7,8-Dihydroneopterin 3'-triphosphate; Formamidopyrimidine nucleoside triphosphate; 2,5-Diaminopyrimidine nucleoside triphosphate; Molybdopterin; Dihydroneopterin phosphate; Neopterin; 7,8-Dihydromethanopterin; 2,5-Diamino-6-(5'-triphosphoryl-3',4'-trihydroxy-2'-oxopentyl)-amino-4-oxopyrimidine; Biopterin; THF-L-glutamate; 4-Amino-4-deoxychorismate; 4a-Hydroxytetrahydrobiopterin; 7-Cyano-7-carbaguanine; 7-Aminomethyl-7-carbaguanine; Molybdoenzyme molybdenum cofactor; Precursor Z; Tetrahydrosarcinapterin; Adenylated molybdopterin; Guanylyl molybdenum cofactor; 6-Carboxy-5,6,7,8-tetrahydropterin; 7-Carboxy-7-carbaguanine; L-threo-Tetrahydrobiopterin; 4-(beta-D-Ribofuranosyl)aniline 5'-phosphate; N-[(7,8-Dihydropterin-6-yl)methyl]-4-(beta-D-ribofuranosyl)aniline 5'-phosphate; 7,8-Dihydroneopterin 2'-phosphate; 7,8-Dihydroneopterin 2',3'-cyclic phosphate; 5,6,7,8-Tetrahydromonapterin; 7,8-Dihydromonapterin; 7,8-Dihydroxanthopterin; 7,8-Dihydromonapterin 3'-triphosphate; 4-(beta-D-Ribofuranosyl)phenol 5'-phosphate; (8S)-3',8-Cyclo-7,8-dihydroguanosine 5'-triphosphate; Cytidylyl molybdenum cofactor; Thio-molybdenum cofactor; 6-(1'-Hydroxy-2'-oxopropyl)-tetrahydropterin

Modules complete in this genome:
- Tetrahydrofolate biosynthesis, GTP => THF (M00126)
- PreQ1 biosynthesis, GTP => 7-Aminomethyl-7-deazaguanine (M00988)

Related pathways:
- Purine metabolism; Benzoate degradation; Phenylalanine, tyrosine and tryptophan biosynthesis; One carbon pool by folate; Methane metabolism
